One subsystem of The Consensus Genome-Scale Metabolic Model of Yeast (hongzhonglu/digital_cell_course), a genome-scale metabolic model of Saccharomyces cerevisiae S288C: 14 reactions and 2 genes.

reaction | equation | compartment | EC | gene rule | PMID
GDP-mannose antiport | GDP-alpha-D-mannose [cytoplasm] + GMP [Golgi] → GDP-alpha-D-mannose [Golgi] + GMP [cytoplasm] | several | - | VRG4 [YGL225W] | 9395539
GDP-alpha-D-mannose transport | GDP-alpha-D-mannose [cytoplasm] ⇌ GDP-alpha-D-mannose [Golgi] | several | - | VRG4 [YGL225W] | -
GDP transport | GDP [Golgi] ⇌ GDP [cytoplasm] | several | - | - | -
H+ diffusion | H+ [cytoplasm] ⇌ H+ [Golgi] | several | - | - | -
water diffusion | H2O [cytoplasm] ⇌ H2O [Golgi] | several | - | - | -
ceramide transport | ceramide backbone [Golgi] → ceramide backbone [cytoplasm] | several | - | - | -
inositol phosphomannosylinositol phosphoceramide transport | inositol phosphomannosylinositol phosphoceramide backbone [Golgi] → inositol phosphomannosylinositol phosphoceramide backbone [cytoplasm] | several | - | - | -
inositol-P-ceramide transport | inositol-P-ceramide backbone [Golgi] → inositol-P-ceramide backbone [cytoplasm] | several | - | - | -
mannosylinositol phosphorylceramide transport | mannosylinositol phosphorylceramide backbone [Golgi] → mannosylinositol phosphorylceramide backbone [cytoplasm] | several | - | - | -
Calcium-transporting ATPase 2 (EC 3.6.3.8) (Golgi Ca(2+)-ATPase) | H2O [Golgi] + Ca(2+) [cytoplasm] + ATP [Golgi] → H+ [Golgi] + phosphate [Golgi] + Ca(2+) [Golgi] + ADP [Golgi] | several | 3.6.3.8 | PMR1 [YGL167C] | -
phosphate transport | phosphate [cytoplasm] ⇌ phosphate [Golgi] | several | - | - | -
UDP transport | UDP [cytoplasm] ⇌ UDP [Golgi] | several | - | - | -
UMP transport | UMP [cytoplasm] ⇌ UMP [Golgi] | several | - | - | -
UDP-N-acetyl-alpha-D-glucosamine transport | UDP-N-acetyl-alpha-D-glucosamine [cytoplasm] ⇌ UDP-N-acetyl-alpha-D-glucosamine [Golgi] | several | - | - | -

Subsystem: Transport [c, g]